Unassigned in Escherichia coli P0302308 4
Subsystem of AGORA2 Escherichia coli P0302308 4, a genome-scale metabolic model of Escherichia coli P0302308 4, version 2.01. It holds 5 reactions and 3 genes.

1. Propanoate:CoA ligase (AMP-forming) irreversible
   ATP + proton + Propionate -> Propinol adenylate + Diphosphate  (cytosol)
   Genes: ECP03023084_RS01820

2. Propinol Adenylate:Coa Ligase (AMP-Forming) Ec:6.2.1.17 Ec:6.2.1.1
   Propinol adenylate + Coenzyme A <-> AMP + proton + Propanoyl-CoA  (cytosol)
   Genes: ECP03023084_RS01820

3. ATP:(R)-Glycerate 3-Phosphotransferase Ec:2.7.1.31
   ATP + D-glycerate -> 3-Phospho-D-glycerate + ADP + proton  (cytosol)
   Genes: ECP03023084_RS18885

4. Isocitrate:NADP+ Oxidoreductase (Decarboxylating) Ec:1.1.1.42
   Isocitrate + Nicotinamide adenine dinucleotide phosphate <-> oxalatosuccinate(3-) + proton + Nicotinamide adenine dinucleotide phosphate - reduced  (cytosol)
   Genes: ECP03023084_RS15630

5. Oxalosuccinate:NADP+ Oxidoreductase (Decarboxylating) Ec:1.1.1.42
   oxalatosuccinate(3-) + proton -> 2-Oxoglutarate + Carbon dioxide  (cytosol)
   Genes: ECP03023084_RS15630